One subsystem of ecModel_batch (SysBioChalmers/EnzymeConstrained_humanModels), a genome-scale metabolic model of Homo sapiens: 175 reactions and 38 genes.

reaction | equation | compartment | EC | gene rule | PMID
Prostaglandin-Endoperoxide Synthase | EPA + H+ + NADPH + O2 -> H2O + NADP+ + PGH3 | cytosol | 1.14.99.1 | TBCB | -
(arm) | PGH3 -> pmet_HMR_2583 | cytosol | - | PTGES3 or PTGES2 or PTGES | -
(No1) | pmet_HMR_2583 [cytosol] + 3.7037e-06 prot_Q15185 [extracellular] -> prostaglandin E3 [cytosol] | several | - | PTGES3 | -
(reversible) (arm) | prostaglandin E3 -> pmet_HMR_2583_REV | cytosol | - | PTGES3 or PTGES2 or PTGES | -
(reversible) (No1) | 3.7037e-06 prot_Q15185 [extracellular] + pmet_HMR_2583_REV [cytosol] -> PGH3 [cytosol] | several | - | PTGES3 | -
(reversible) (No2) | 3.7037e-06 prot_Q9H7Z7 [extracellular] + pmet_HMR_2583_REV [cytosol] -> PGH3 [cytosol] | several | - | PTGES2 | -
(reversible) (No3) | 3.7037e-06 prot_O14684 [extracellular] + pmet_HMR_2583_REV [cytosol] -> PGH3 [cytosol] | several | - | PTGES | -
(No2) | pmet_HMR_2583 [cytosol] + 3.7037e-06 prot_Q9H7Z7 [extracellular] -> prostaglandin E3 [cytosol] | several | - | PTGES2 | -
(No3) | pmet_HMR_2583 [cytosol] + 3.7037e-06 prot_O14684 [extracellular] -> prostaglandin E3 [cytosol] | several | - | PTGES | -
HMR_2582 | EPA + H+ + NADPH + O2 -> H2O + NADP+ + PGH3 | nucleus | 1.14.99.1 | TBCB | -
(arm) | PGH3 -> pmet_HMR_2584 | nucleus | - | PTGES3 or PTGES2 or PTGES | -
(No1) | 3.7037e-06 prot_Q15185 [extracellular] + pmet_HMR_2584 [nucleus] -> prostaglandin E3 [nucleus] | several | - | PTGES3 | -
(reversible) (arm) | prostaglandin E3 -> pmet_HMR_2584_REV | nucleus | - | PTGES3 or PTGES2 or PTGES | -
(reversible) (No1) | 3.7037e-06 prot_Q15185 [extracellular] + pmet_HMR_2584_REV [nucleus] -> PGH3 [nucleus] | several | - | PTGES3 | -
(reversible) (No2) | 3.7037e-06 prot_Q9H7Z7 [extracellular] + pmet_HMR_2584_REV [nucleus] -> PGH3 [nucleus] | several | - | PTGES2 | -
(reversible) (No3) | 3.7037e-06 prot_O14684 [extracellular] + pmet_HMR_2584_REV [nucleus] -> PGH3 [nucleus] | several | - | PTGES | -
(No2) | 3.7037e-06 prot_Q9H7Z7 [extracellular] + pmet_HMR_2584 [nucleus] -> prostaglandin E3 [nucleus] | several | - | PTGES2 | -
(No3) | 3.7037e-06 prot_O14684 [extracellular] + pmet_HMR_2584 [nucleus] -> prostaglandin E3 [nucleus] | several | - | PTGES | -
(arm) | H+ + linolenoyl-CoA + NADPH + O2 -> pmet_HMR_2472 | cytosol | - | FADS2 or FADS1 or FADS3 | -
(No1) | 0.0073409 prot_O95864 [extracellular] + pmet_HMR_2472 [cytosol] -> (6Z,9Z,12Z,15Z)-octadecatetraenoyl-CoA [cytosol] + 2 H2O [cytosol] + NADP+ [cytosol] | several | - | FADS2 | -
(arm) | (6Z,9Z,12Z,15Z)-octadecatetraenoyl-CoA + H+ + malonyl-CoA -> pmet_HMR_2475 | cytosol | - | ELOVL5 or ELOVL1 or ELOVL7 or ELOVL6 or ELOVL2 | -
(No1) | 0.00010288 prot_Q9NYP7 [extracellular] + pmet_HMR_2475 [cytosol] -> 3-keto-eicosa-8,11,14,17-all-cis-tetraenoyl-CoA [cytosol] + CO2 [cytosol] + CoA [cytosol] | several | - | ELOVL5 | -
(No1) | 3-keto-eicosa-8,11,14,17-all-cis-tetraenoyl-CoA [cytosol] + H+ [cytosol] + NADPH [cytosol] + 4.7893e-05 prot_Q53GQ0 [extracellular] -> 3(S)-hydroxy-all-cis-8,11,14,17-eicosatetraenoyl-CoA [cytosol] + NADP+ [cytosol] | several | - | HSD17B12 | -
(arm) | 3(S)-hydroxy-all-cis-8,11,14,17-eicosatetraenoyl-CoA -> pmet_HMR_2480 | cytosol | - | HACD3 or HIGD2A or HACD1 or HACD2 | -
(No1) | 6.6138e-11 prot_Q9P035 [extracellular] + pmet_HMR_2480 [cytosol] -> eicosa-(2E,8Z,11Z,14Z,17Z)-pentaenoyl-CoA [cytosol] + H2O [cytosol] | several | - | HACD3 | -
(No1) | eicosa-(2E,8Z,11Z,14Z,17Z)-pentaenoyl-CoA [cytosol] + H+ [cytosol] + NADPH [cytosol] + 0.0016244 prot_Q9NZ01 [extracellular] -> (8Z,11Z,14Z,17Z)-eicosatetraenoyl-CoA [cytosol] + NADP+ [cytosol] | several | - | TECR | -
(arm) | (8Z,11Z,14Z,17Z)-eicosatetraenoyl-CoA + H+ + NADPH + O2 -> pmet_HMR_2484 | cytosol | - | FADS2 or FADS1 or FADS3 | -
(No1) | 0.0073409 prot_O95864 [extracellular] + pmet_HMR_2484 [cytosol] -> (5Z,8Z,11Z,14Z,17Z)-eicosapentaenoyl-CoA [cytosol] + 2 H2O [cytosol] + NADP+ [cytosol] | several | - | FADS2 | -
(arm) | (5Z,8Z,11Z,14Z,17Z)-eicosapentaenoyl-CoA + H+ + malonyl-CoA -> pmet_HMR_2486 | cytosol | - | ELOVL5 or ELOVL1 or ELOVL7 or ELOVL6 or ELOVL2 | -
(No1) | 0.00010288 prot_Q9NYP7 [extracellular] + pmet_HMR_2486 [cytosol] -> 3-oxo-docosa-7,10,13,16,19-all-cis-pentaenoyl-CoA [cytosol] + CO2 [cytosol] + CoA [cytosol] | several | - | ELOVL5 | -
(No1) | 3-oxo-docosa-7,10,13,16,19-all-cis-pentaenoyl-CoA [cytosol] + H+ [cytosol] + NADPH [cytosol] + 4.7893e-05 prot_Q53GQ0 [extracellular] -> 3(S)-hydroxy-docosa-7,10,13,16,19-all-cis-pentaenoyl-CoA [cytosol] + NADP+ [cytosol] | several | - | HSD17B12 | -
(arm) | 3(S)-hydroxy-docosa-7,10,13,16,19-all-cis-pentaenoyl-CoA -> pmet_HMR_2491 | cytosol | - | HACD3 or HIGD2A or HACD1 or HACD2 | -
(No1) | 6.6138e-11 prot_Q9P035 [extracellular] + pmet_HMR_2491 [cytosol] -> 2-trans-7,10,13,16,19-all-cis-docosahexaenoyl-CoA [cytosol] + H2O [cytosol] | several | - | HACD3 | -
(No1) | 2-trans-7,10,13,16,19-all-cis-docosahexaenoyl-CoA [cytosol] + H+ [cytosol] + NADPH [cytosol] + 0.0016244 prot_Q9NZ01 [extracellular] -> (7Z,10Z,13Z,16Z,19Z)-docosapentaenoyl-CoA [cytosol] + NADP+ [cytosol] | several | - | TECR | -
(arm) | (7Z,10Z,13Z,16Z,19Z)-docosapentaenoyl-CoA + H+ + malonyl-CoA -> pmet_HMR_2497 | cytosol | - | ELOVL5 or ELOVL1 or ELOVL7 or ELOVL6 or ELOVL2 | -
(No1) | 0.00010288 prot_Q9NYP7 [extracellular] + pmet_HMR_2497 [cytosol] -> 3-oxo-tetracosa-9,12,15,18,21-all-cis-pentaenoyl-CoA [cytosol] + CO2 [cytosol] + CoA [cytosol] | several | - | ELOVL5 | -
(No1) | 3-oxo-tetracosa-9,12,15,18,21-all-cis-pentaenoyl-CoA [cytosol] + H+ [cytosol] + NADPH [cytosol] + 4.7893e-05 prot_Q53GQ0 [extracellular] -> 3(S)-hydroxy-tetracosa-9,12,15,18,21-all-cis-pentaenoyl-CoA [cytosol] + NADP+ [cytosol] | several | - | HSD17B12 | -
(arm) | 3(S)-hydroxy-tetracosa-9,12,15,18,21-all-cis-pentaenoyl-CoA -> pmet_HMR_2501 | cytosol | - | HACD3 or HIGD2A or HACD1 or HACD2 | -
(No1) | 6.6138e-11 prot_Q9P035 [extracellular] + pmet_HMR_2501 [cytosol] -> 2-trans-9,12,15,18,21-all-cis-tetracosahexaenoyl-CoA [cytosol] + H2O [cytosol] | several | - | HACD3 | -
(No1) | 2-trans-9,12,15,18,21-all-cis-tetracosahexaenoyl-CoA [cytosol] + H+ [cytosol] + NADPH [cytosol] + 0.0016244 prot_Q9NZ01 [extracellular] -> (9Z,12Z,15Z,18Z,21Z)-tetracosapentaenoyl-CoA [cytosol] + NADP+ [cytosol] | several | - | TECR | -
(arm) | (9Z,12Z,15Z,18Z,21Z)-tetracosapentaenoyl-CoA + H+ + NADH + O2 -> pmet_HMR_2505 | cytosol | - | FADS2 or FADS1 or FADS3 | -
(No1) | 0.0073409 prot_O95864 [extracellular] + pmet_HMR_2505 [cytosol] -> (6Z,9Z,12Z,15Z,18Z,21Z)-tetracosahexaenoyl-CoA [cytosol] + 2 H2O [cytosol] + NAD+ [cytosol] | several | - | FADS2 | -
(No2) | 0.00079365 prot_O60427 [extracellular] + pmet_HMR_2505 [cytosol] -> (6Z,9Z,12Z,15Z,18Z,21Z)-tetracosahexaenoyl-CoA [cytosol] + 2 H2O [cytosol] + NAD+ [cytosol] | several | - | FADS1 | -
(No3) | 0.00079365 prot_Q9Y5Q0 [extracellular] + pmet_HMR_2505 [cytosol] -> (6Z,9Z,12Z,15Z,18Z,21Z)-tetracosahexaenoyl-CoA [cytosol] + 2 H2O [cytosol] + NAD+ [cytosol] | several | - | FADS3 | -
(No2) | 6.6138e-11 prot_Q9BW72 [extracellular] + pmet_HMR_2501 [cytosol] -> 2-trans-9,12,15,18,21-all-cis-tetracosahexaenoyl-CoA [cytosol] + H2O [cytosol] | several | - | HIGD2A | -
(No3) | 6.6138e-11 prot_B0YJ81 [extracellular] + pmet_HMR_2501 [cytosol] -> 2-trans-9,12,15,18,21-all-cis-tetracosahexaenoyl-CoA [cytosol] + H2O [cytosol] | several | - | HACD1 | -
(No4) | 6.6138e-11 prot_Q6Y1H2 [extracellular] + pmet_HMR_2501 [cytosol] -> 2-trans-9,12,15,18,21-all-cis-tetracosahexaenoyl-CoA [cytosol] + H2O [cytosol] | several | - | HACD2 | -
(No2) | 0.00010288 prot_Q9BW60 [extracellular] + pmet_HMR_2497 [cytosol] -> 3-oxo-tetracosa-9,12,15,18,21-all-cis-pentaenoyl-CoA [cytosol] + CO2 [cytosol] + CoA [cytosol] | several | - | ELOVL1 | -
(No3) | 0.00010288 prot_A1L3X0 [extracellular] + pmet_HMR_2497 [cytosol] -> 3-oxo-tetracosa-9,12,15,18,21-all-cis-pentaenoyl-CoA [cytosol] + CO2 [cytosol] + CoA [cytosol] | several | - | ELOVL7 | -
(No4) | 0.00010288 prot_Q9H5J4 [extracellular] + pmet_HMR_2497 [cytosol] -> 3-oxo-tetracosa-9,12,15,18,21-all-cis-pentaenoyl-CoA [cytosol] + CO2 [cytosol] + CoA [cytosol] | several | - | ELOVL6 | -
(No5) | 0.00010288 prot_Q9NXB9 [extracellular] + pmet_HMR_2497 [cytosol] -> 3-oxo-tetracosa-9,12,15,18,21-all-cis-pentaenoyl-CoA [cytosol] + CO2 [cytosol] + CoA [cytosol] | several | - | ELOVL2 | -
(No2) | 6.6138e-11 prot_Q9BW72 [extracellular] + pmet_HMR_2491 [cytosol] -> 2-trans-7,10,13,16,19-all-cis-docosahexaenoyl-CoA [cytosol] + H2O [cytosol] | several | - | HIGD2A | -
(No3) | 6.6138e-11 prot_B0YJ81 [extracellular] + pmet_HMR_2491 [cytosol] -> 2-trans-7,10,13,16,19-all-cis-docosahexaenoyl-CoA [cytosol] + H2O [cytosol] | several | - | HACD1 | -
(No4) | 6.6138e-11 prot_Q6Y1H2 [extracellular] + pmet_HMR_2491 [cytosol] -> 2-trans-7,10,13,16,19-all-cis-docosahexaenoyl-CoA [cytosol] + H2O [cytosol] | several | - | HACD2 | -
(No2) | 0.00010288 prot_Q9BW60 [extracellular] + pmet_HMR_2486 [cytosol] -> 3-oxo-docosa-7,10,13,16,19-all-cis-pentaenoyl-CoA [cytosol] + CO2 [cytosol] + CoA [cytosol] | several | - | ELOVL1 | -
(No3) | 0.00010288 prot_A1L3X0 [extracellular] + pmet_HMR_2486 [cytosol] -> 3-oxo-docosa-7,10,13,16,19-all-cis-pentaenoyl-CoA [cytosol] + CO2 [cytosol] + CoA [cytosol] | several | - | ELOVL7 | -
(No4) | 0.00010288 prot_Q9H5J4 [extracellular] + pmet_HMR_2486 [cytosol] -> 3-oxo-docosa-7,10,13,16,19-all-cis-pentaenoyl-CoA [cytosol] + CO2 [cytosol] + CoA [cytosol] | several | - | ELOVL6 | -
(No5) | 0.00010288 prot_Q9NXB9 [extracellular] + pmet_HMR_2486 [cytosol] -> 3-oxo-docosa-7,10,13,16,19-all-cis-pentaenoyl-CoA [cytosol] + CO2 [cytosol] + CoA [cytosol] | several | - | ELOVL2 | -
(No2) | 0.00079365 prot_O60427 [extracellular] + pmet_HMR_2484 [cytosol] -> (5Z,8Z,11Z,14Z,17Z)-eicosapentaenoyl-CoA [cytosol] + 2 H2O [cytosol] + NADP+ [cytosol] | several | - | FADS1 | -
(No3) | 0.00079365 prot_Q9Y5Q0 [extracellular] + pmet_HMR_2484 [cytosol] -> (5Z,8Z,11Z,14Z,17Z)-eicosapentaenoyl-CoA [cytosol] + 2 H2O [cytosol] + NADP+ [cytosol] | several | - | FADS3 | -
(arm) | (8Z,11Z,14Z,17Z)-eicosatetraenoyl-CoA + H+ + malonyl-CoA -> pmet_HMR_2515 | cytosol | - | ELOVL5 or ELOVL1 or ELOVL7 or ELOVL6 or ELOVL2 | -
(No1) | 0.00010288 prot_Q9NYP7 [extracellular] + pmet_HMR_2515 [cytosol] -> 3-oxo-docosa-10,13,16,19-all-cis-tetraenoyl-CoA [cytosol] + CO2 [cytosol] + CoA [cytosol] | several | - | ELOVL5 | -
(No1) | 3-oxo-docosa-10,13,16,19-all-cis-tetraenoyl-CoA [cytosol] + H+ [cytosol] + NADPH [cytosol] + 4.7893e-05 prot_Q53GQ0 [extracellular] -> 3(S)-hydroxy-docosa-10,13,16,19-all-cis-tetraenoyl-CoA [cytosol] + NADP+ [cytosol] | several | - | HSD17B12 | -
(arm) | 3(S)-hydroxy-docosa-10,13,16,19-all-cis-tetraenoyl-CoA -> pmet_HMR_2518 | cytosol | - | HACD3 or HIGD2A or HACD1 or HACD2 | -
(No1) | 6.6138e-11 prot_Q9P035 [extracellular] + pmet_HMR_2518 [cytosol] -> H2O [cytosol] + trans,cis,cis,cis,cis-2,10,13,16,19-docosapentaenoyl-CoA [cytosol] | several | - | HACD3 | -
(No1) | H+ [cytosol] + NADPH [cytosol] + trans,cis,cis,cis,cis-2,10,13,16,19-docosapentaenoyl-CoA [cytosol] + 0.0016244 prot_Q9NZ01 [extracellular] -> 10,13,16,19-docosatetraenoyl-CoA [cytosol] + NADP+ [cytosol] | several | - | TECR | -
(arm) | 10,13,16,19-docosatetraenoyl-CoA + H+ + malonyl-CoA -> pmet_HMR_2522 | cytosol | - | ELOVL5 or ELOVL1 or ELOVL7 or ELOVL6 or ELOVL2 | -
(No1) | 0.00010288 prot_Q9NYP7 [extracellular] + pmet_HMR_2522 [cytosol] -> 3-oxo-tetracosa-12,15,18,21-all-cis-tetraenoyl-CoA [cytosol] + CO2 [cytosol] + CoA [cytosol] | several | - | ELOVL5 | -
(No1) | 3-oxo-tetracosa-12,15,18,21-all-cis-tetraenoyl-CoA [cytosol] + H+ [cytosol] + NADPH [cytosol] + 4.7893e-05 prot_Q53GQ0 [extracellular] -> 3(S)-hydroxy-tetracosa-12,15,18,21-all-cis-tetraenoyl-CoA [cytosol] + NADP+ [cytosol] | several | - | HSD17B12 | -
(arm) | 3(S)-hydroxy-tetracosa-12,15,18,21-all-cis-tetraenoyl-CoA -> pmet_HMR_2526 | cytosol | - | HACD3 or HIGD2A or HACD1 or HACD2 | -
(No1) | 6.6138e-11 prot_Q9P035 [extracellular] + pmet_HMR_2526 [cytosol] -> H2O [cytosol] + trans,cis,cis,cis,cis-2,12,15,18,21-tetracosapentaenoyl-CoA [cytosol] | several | - | HACD3 | -
(No1) | H+ [cytosol] + NADPH [cytosol] + trans,cis,cis,cis,cis-2,12,15,18,21-tetracosapentaenoyl-CoA [cytosol] + 0.0016244 prot_Q9NZ01 [extracellular] -> 12,15,18,21-tetracosatetraenoyl-CoA [cytosol] + NADP+ [cytosol] | several | - | TECR | -
(No2) | 6.6138e-11 prot_Q9BW72 [extracellular] + pmet_HMR_2526 [cytosol] -> H2O [cytosol] + trans,cis,cis,cis,cis-2,12,15,18,21-tetracosapentaenoyl-CoA [cytosol] | several | - | HIGD2A | -
(No3) | 6.6138e-11 prot_B0YJ81 [extracellular] + pmet_HMR_2526 [cytosol] -> H2O [cytosol] + trans,cis,cis,cis,cis-2,12,15,18,21-tetracosapentaenoyl-CoA [cytosol] | several | - | HACD1 | -
(No4) | 6.6138e-11 prot_Q6Y1H2 [extracellular] + pmet_HMR_2526 [cytosol] -> H2O [cytosol] + trans,cis,cis,cis,cis-2,12,15,18,21-tetracosapentaenoyl-CoA [cytosol] | several | - | HACD2 | -
(No2) | 0.00010288 prot_Q9BW60 [extracellular] + pmet_HMR_2522 [cytosol] -> 3-oxo-tetracosa-12,15,18,21-all-cis-tetraenoyl-CoA [cytosol] + CO2 [cytosol] + CoA [cytosol] | several | - | ELOVL1 | -
(No3) | 0.00010288 prot_A1L3X0 [extracellular] + pmet_HMR_2522 [cytosol] -> 3-oxo-tetracosa-12,15,18,21-all-cis-tetraenoyl-CoA [cytosol] + CO2 [cytosol] + CoA [cytosol] | several | - | ELOVL7 | -
(No4) | 0.00010288 prot_Q9H5J4 [extracellular] + pmet_HMR_2522 [cytosol] -> 3-oxo-tetracosa-12,15,18,21-all-cis-tetraenoyl-CoA [cytosol] + CO2 [cytosol] + CoA [cytosol] | several | - | ELOVL6 | -
(No5) | 0.00010288 prot_Q9NXB9 [extracellular] + pmet_HMR_2522 [cytosol] -> 3-oxo-tetracosa-12,15,18,21-all-cis-tetraenoyl-CoA [cytosol] + CO2 [cytosol] + CoA [cytosol] | several | - | ELOVL2 | -
(No2) | 6.6138e-11 prot_Q9BW72 [extracellular] + pmet_HMR_2518 [cytosol] -> H2O [cytosol] + trans,cis,cis,cis,cis-2,10,13,16,19-docosapentaenoyl-CoA [cytosol] | several | - | HIGD2A | -
(No3) | 6.6138e-11 prot_B0YJ81 [extracellular] + pmet_HMR_2518 [cytosol] -> H2O [cytosol] + trans,cis,cis,cis,cis-2,10,13,16,19-docosapentaenoyl-CoA [cytosol] | several | - | HACD1 | -
(No4) | 6.6138e-11 prot_Q6Y1H2 [extracellular] + pmet_HMR_2518 [cytosol] -> H2O [cytosol] + trans,cis,cis,cis,cis-2,10,13,16,19-docosapentaenoyl-CoA [cytosol] | several | - | HACD2 | -
(No2) | 0.00010288 prot_Q9BW60 [extracellular] + pmet_HMR_2515 [cytosol] -> 3-oxo-docosa-10,13,16,19-all-cis-tetraenoyl-CoA [cytosol] + CO2 [cytosol] + CoA [cytosol] | several | - | ELOVL1 | -
(No3) | 0.00010288 prot_A1L3X0 [extracellular] + pmet_HMR_2515 [cytosol] -> 3-oxo-docosa-10,13,16,19-all-cis-tetraenoyl-CoA [cytosol] + CO2 [cytosol] + CoA [cytosol] | several | - | ELOVL7 | -
(No4) | 0.00010288 prot_Q9H5J4 [extracellular] + pmet_HMR_2515 [cytosol] -> 3-oxo-docosa-10,13,16,19-all-cis-tetraenoyl-CoA [cytosol] + CO2 [cytosol] + CoA [cytosol] | several | - | ELOVL6 | -
(No5) | 0.00010288 prot_Q9NXB9 [extracellular] + pmet_HMR_2515 [cytosol] -> 3-oxo-docosa-10,13,16,19-all-cis-tetraenoyl-CoA [cytosol] + CO2 [cytosol] + CoA [cytosol] | several | - | ELOVL2 | -
(No2) | 6.6138e-11 prot_Q9BW72 [extracellular] + pmet_HMR_2480 [cytosol] -> eicosa-(2E,8Z,11Z,14Z,17Z)-pentaenoyl-CoA [cytosol] + H2O [cytosol] | several | - | HIGD2A | -
(No3) | 6.6138e-11 prot_B0YJ81 [extracellular] + pmet_HMR_2480 [cytosol] -> eicosa-(2E,8Z,11Z,14Z,17Z)-pentaenoyl-CoA [cytosol] + H2O [cytosol] | several | - | HACD1 | -
(No4) | 6.6138e-11 prot_Q6Y1H2 [extracellular] + pmet_HMR_2480 [cytosol] -> eicosa-(2E,8Z,11Z,14Z,17Z)-pentaenoyl-CoA [cytosol] + H2O [cytosol] | several | - | HACD2 | -
(No2) | 0.00010288 prot_Q9BW60 [extracellular] + pmet_HMR_2475 [cytosol] -> 3-keto-eicosa-8,11,14,17-all-cis-tetraenoyl-CoA [cytosol] + CO2 [cytosol] + CoA [cytosol] | several | - | ELOVL1 | -
(No3) | 0.00010288 prot_A1L3X0 [extracellular] + pmet_HMR_2475 [cytosol] -> 3-keto-eicosa-8,11,14,17-all-cis-tetraenoyl-CoA [cytosol] + CO2 [cytosol] + CoA [cytosol] | several | - | ELOVL7 | -
(No4) | 0.00010288 prot_Q9H5J4 [extracellular] + pmet_HMR_2475 [cytosol] -> 3-keto-eicosa-8,11,14,17-all-cis-tetraenoyl-CoA [cytosol] + CO2 [cytosol] + CoA [cytosol] | several | - | ELOVL6 | -
(No5) | 0.00010288 prot_Q9NXB9 [extracellular] + pmet_HMR_2475 [cytosol] -> 3-keto-eicosa-8,11,14,17-all-cis-tetraenoyl-CoA [cytosol] + CO2 [cytosol] + CoA [cytosol] | several | - | ELOVL2 | -
(No2) | 0.00079365 prot_O60427 [extracellular] + pmet_HMR_2472 [cytosol] -> (6Z,9Z,12Z,15Z)-octadecatetraenoyl-CoA [cytosol] + 2 H2O [cytosol] + NADP+ [cytosol] | several | - | FADS1 | -
(No3) | 0.00079365 prot_Q9Y5Q0 [extracellular] + pmet_HMR_2472 [cytosol] -> (6Z,9Z,12Z,15Z)-octadecatetraenoyl-CoA [cytosol] + 2 H2O [cytosol] + NADP+ [cytosol] | several | - | FADS3 | -
(arm) | (6Z,9Z,12Z,15Z,18Z,21Z)-tetracosahexaenoyl-CoA + O2 -> pmet_HMR_2510 | peroxisome | - | ACOX3 or ACOX1 | -
(No1) | 12.8601 prot_O15254 [extracellular] + pmet_HMR_2510 [peroxisome] -> delta2-THA-CoA [peroxisome] + H2O2 [peroxisome] | several | - | ACOX3 | -
(No1) | delta2-THA-CoA [peroxisome] + H2O [peroxisome] + 1.5288e-07 prot_P40939 [extracellular] + 1.5288e-07 prot_Q08426 [extracellular] + 1.5288e-07 prot_O75521 [extracellular] + 1.5288e-07 prot_P42126 [extracellular] -> 3-hydroxy-THA-CoA [peroxisome] | several | - | HADHA and EHHADH and ECI1 and ECI2 | -
(No1) | 3-hydroxy-THA-CoA [peroxisome] + NAD+ [peroxisome] + 1.5288e-07 prot_Q08426 [extracellular] + 1.5288e-07 prot_P09110 [extracellular] + 1.5288e-07 prot_P51659 [extracellular] -> 3-keto-THA-CoA [peroxisome] + H+ [peroxisome] + NADH [peroxisome] | several | - | ACAA1 and EHHADH and HSD17B4 | -
(No1) | 3-keto-THA-CoA [peroxisome] + CoA [peroxisome] + 1.8769e-05 prot_P09110 [extracellular] + 1.8769e-05 prot_Q9ULV0 [extracellular] -> (4Z,7Z,10Z,13Z,16Z,19Z)-docosahexaenoyl-CoA [peroxisome] + acetyl-CoA [peroxisome] | several | - | ACAA1 and MYO5B | -
(No2) | pmet_HMR_2510 [peroxisome] + 12.8601 prot_Q15067 [extracellular] -> delta2-THA-CoA [peroxisome] + H2O2 [peroxisome] | several | - | ACOX1 | -
(arm) | H+ + linolenoyl-CoA + malonyl-CoA -> pmet_HMR_2530 | cytosol | - | ELOVL5 or ELOVL1 or ELOVL7 or ELOVL6 or ELOVL2 | -
(No1) | 0.00010288 prot_Q9NYP7 [extracellular] + pmet_HMR_2530 [cytosol] -> 3-oxoeicosa-cis,cis,cis-11,14,17-trienoyl-CoA [cytosol] + CO2 [cytosol] + CoA [cytosol] | several | - | ELOVL5 | -
(No1) | 3-oxoeicosa-cis,cis,cis-11,14,17-trienoyl-CoA [cytosol] + H+ [cytosol] + NADPH [cytosol] + 4.7893e-05 prot_Q53GQ0 [extracellular] -> (3S)-hydroxy-eicosa-cis,cis,cis-11,14,17-trienoyl-CoA [cytosol] + NADP+ [cytosol] | several | - | HSD17B12 | -
(arm) | (3S)-hydroxy-eicosa-cis,cis,cis-11,14,17-trienoyl-CoA -> pmet_HMR_2535 | cytosol | - | HACD3 or HIGD2A or HACD1 or HACD2 | -
(No1) | 6.6138e-11 prot_Q9P035 [extracellular] + pmet_HMR_2535 [cytosol] -> H2O [cytosol] + trans,cis,cis,cis-2,11,14,17-eicosatetraenoyl-CoA [cytosol] | several | - | HACD3 | -
(No1) | H+ [cytosol] + NADPH [cytosol] + trans,cis,cis,cis-2,11,14,17-eicosatetraenoyl-CoA [cytosol] + 0.0016244 prot_Q9NZ01 [extracellular] -> (11Z,14Z,17Z)-eicosatrienoyl-CoA [cytosol] + NADP+ [cytosol] | several | - | TECR | -
(arm) | (11Z,14Z,17Z)-eicosatrienoyl-CoA + H+ + malonyl-CoA -> pmet_HMR_2540 | cytosol | - | ELOVL5 or ELOVL1 or ELOVL7 or ELOVL6 or ELOVL2 | -
(No1) | 0.00010288 prot_Q9NYP7 [extracellular] + pmet_HMR_2540 [cytosol] -> 3-oxo-docosa-13,16,19-all-cis-trienoyl-CoA [cytosol] + CO2 [cytosol] + CoA [cytosol] | several | - | ELOVL5 | -
(No1) | 3-oxo-docosa-13,16,19-all-cis-trienoyl-CoA [cytosol] + H+ [cytosol] + NADPH [cytosol] + 4.7893e-05 prot_Q53GQ0 [extracellular] -> 3(S)-hydroxy-docosa-13,16,19-all-cis-trienoyl-CoA [cytosol] + NADP+ [cytosol] | several | - | HSD17B12 | -
(arm) | 3(S)-hydroxy-docosa-13,16,19-all-cis-trienoyl-CoA -> pmet_HMR_2542 | cytosol | - | HACD3 or HIGD2A or HACD1 or HACD2 | -
(No1) | 6.6138e-11 prot_Q9P035 [extracellular] + pmet_HMR_2542 [cytosol] -> H2O [cytosol] + trans,cis,cis,cis-2,13,16,19-docosatetraenoyl-CoA [cytosol] | several | - | HACD3 | -
(No1) | H+ [cytosol] + NADPH [cytosol] + trans,cis,cis,cis-2,13,16,19-docosatetraenoyl-CoA [cytosol] + 0.0016244 prot_Q9NZ01 [extracellular] -> 13,16,19-docosatrienoyl-CoA [cytosol] + NADP+ [cytosol] | several | - | TECR | -
(No2) | 6.6138e-11 prot_Q9BW72 [extracellular] + pmet_HMR_2542 [cytosol] -> H2O [cytosol] + trans,cis,cis,cis-2,13,16,19-docosatetraenoyl-CoA [cytosol] | several | - | HIGD2A | -
(No3) | 6.6138e-11 prot_B0YJ81 [extracellular] + pmet_HMR_2542 [cytosol] -> H2O [cytosol] + trans,cis,cis,cis-2,13,16,19-docosatetraenoyl-CoA [cytosol] | several | - | HACD1 | -
(No4) | 6.6138e-11 prot_Q6Y1H2 [extracellular] + pmet_HMR_2542 [cytosol] -> H2O [cytosol] + trans,cis,cis,cis-2,13,16,19-docosatetraenoyl-CoA [cytosol] | several | - | HACD2 | -
(No2) | 0.00010288 prot_Q9BW60 [extracellular] + pmet_HMR_2540 [cytosol] -> 3-oxo-docosa-13,16,19-all-cis-trienoyl-CoA [cytosol] + CO2 [cytosol] + CoA [cytosol] | several | - | ELOVL1 | -
(No3) | 0.00010288 prot_A1L3X0 [extracellular] + pmet_HMR_2540 [cytosol] -> 3-oxo-docosa-13,16,19-all-cis-trienoyl-CoA [cytosol] + CO2 [cytosol] + CoA [cytosol] | several | - | ELOVL7 | -
(No4) | 0.00010288 prot_Q9H5J4 [extracellular] + pmet_HMR_2540 [cytosol] -> 3-oxo-docosa-13,16,19-all-cis-trienoyl-CoA [cytosol] + CO2 [cytosol] + CoA [cytosol] | several | - | ELOVL6 | -
(No5) | 0.00010288 prot_Q9NXB9 [extracellular] + pmet_HMR_2540 [cytosol] -> 3-oxo-docosa-13,16,19-all-cis-trienoyl-CoA [cytosol] + CO2 [cytosol] + CoA [cytosol] | several | - | ELOVL2 | -
(No2) | 6.6138e-11 prot_Q9BW72 [extracellular] + pmet_HMR_2535 [cytosol] -> H2O [cytosol] + trans,cis,cis,cis-2,11,14,17-eicosatetraenoyl-CoA [cytosol] | several | - | HIGD2A | -
(No3) | 6.6138e-11 prot_B0YJ81 [extracellular] + pmet_HMR_2535 [cytosol] -> H2O [cytosol] + trans,cis,cis,cis-2,11,14,17-eicosatetraenoyl-CoA [cytosol] | several | - | HACD1 | -
(No4) | 6.6138e-11 prot_Q6Y1H2 [extracellular] + pmet_HMR_2535 [cytosol] -> H2O [cytosol] + trans,cis,cis,cis-2,11,14,17-eicosatetraenoyl-CoA [cytosol] | several | - | HACD2 | -
(No2) | 0.00010288 prot_Q9BW60 [extracellular] + pmet_HMR_2530 [cytosol] -> 3-oxoeicosa-cis,cis,cis-11,14,17-trienoyl-CoA [cytosol] + CO2 [cytosol] + CoA [cytosol] | several | - | ELOVL1 | -
(No3) | 0.00010288 prot_A1L3X0 [extracellular] + pmet_HMR_2530 [cytosol] -> 3-oxoeicosa-cis,cis,cis-11,14,17-trienoyl-CoA [cytosol] + CO2 [cytosol] + CoA [cytosol] | several | - | ELOVL7 | -
(No4) | 0.00010288 prot_Q9H5J4 [extracellular] + pmet_HMR_2530 [cytosol] -> 3-oxoeicosa-cis,cis,cis-11,14,17-trienoyl-CoA [cytosol] + CO2 [cytosol] + CoA [cytosol] | several | - | ELOVL6 | -
(No5) | 0.00010288 prot_Q9NXB9 [extracellular] + pmet_HMR_2530 [cytosol] -> 3-oxoeicosa-cis,cis,cis-11,14,17-trienoyl-CoA [cytosol] + CO2 [cytosol] + CoA [cytosol] | several | - | ELOVL2 | -
(No1) | EPA [cytosol] + O2 [cytosol] + 0.034722 prot_P09917 [extracellular] -> 5(S)-HpEPE [cytosol] | several | - | ALOX5 | -
HMR_2549 | 5(S)-HpEPE -> H2O + leukotriene A5 | cytosol | - | - | -
(reversible) | H2O + leukotriene A5 -> 5(S)-HpEPE | cytosol | - | - | -
(reversible) | 5(S)-HpEPE + 2 H+ -> 5(S)-HEPE + H2O | cytosol | - | - | -
HMR_2545 | 5(S)-HEPE + H2O -> 5(S)-HpEPE + 2 H+ | cytosol | - | - | -
(arm) | 5(S)-HEPE + NADP+ -> pmet_HMR_2546 | cytosol | - | DHRS4 or CBR1 or CBR3 | -
(No1) | pmet_HMR_2546 [cytosol] + 1.1431e-06 prot_Q9BTZ2 [extracellular] -> 5-oxo-EPE [cytosol] + H+ [cytosol] + NADPH [cytosol] | several | - | DHRS4 | -
(reversible) (arm) | 5-oxo-EPE + H+ + NADPH -> pmet_HMR_2546_REV | cytosol | - | DHRS4 or CBR1 or CBR3 | -
(reversible) (No1) | 1.5518e-06 prot_Q9BTZ2 [extracellular] + pmet_HMR_2546_REV [cytosol] -> 5(S)-HEPE [cytosol] + NADP+ [cytosol] | several | - | DHRS4 | -
(reversible) (No2) | 1.5518e-06 prot_P16152 [extracellular] + pmet_HMR_2546_REV [cytosol] -> 5(S)-HEPE [cytosol] + NADP+ [cytosol] | several | - | CBR1 | -
(reversible) (No3) | 1.5518e-06 prot_O75828 [extracellular] + pmet_HMR_2546_REV [cytosol] -> 5(S)-HEPE [cytosol] + NADP+ [cytosol] | several | - | CBR3 | -
(No2) | pmet_HMR_2546 [cytosol] + 1.1431e-06 prot_P16152 [extracellular] -> 5-oxo-EPE [cytosol] + H+ [cytosol] + NADPH [cytosol] | several | - | CBR1 | -
(No3) | pmet_HMR_2546 [cytosol] + 1.1431e-06 prot_O75828 [extracellular] -> 5-oxo-EPE [cytosol] + H+ [cytosol] + NADPH [cytosol] | several | - | CBR3 | -
(No1) | H2O [cytosol] + leukotriene A5 [cytosol] + 0.00013355 prot_P09960 [extracellular] -> leukotriene B5 [cytosol] | several | - | LTA4H | -
(No1) | H+ [cytosol] + leukotriene B5 [cytosol] + NADPH [cytosol] + O2 [cytosol] + 0.0006065 prot_Q9HBI6 [extracellular] -> 20-hydroxy-LTB5 [cytosol] + H2O [cytosol] + NADP+ [cytosol] | several | - | CYP4F11 | -
(reversible) (No1) | leukotriene B5 [cytosol] + 0.00013355 prot_P09960 [extracellular] -> H2O [cytosol] + leukotriene A5 [cytosol] | several | - | LTA4H | -
(No1) | H+ [endoplasmic reticulum] + leukotriene B5 [endoplasmic reticulum] + NADPH [endoplasmic reticulum] + O2 [endoplasmic reticulum] + 0.0006065 prot_Q9HBI6 [extracellular] -> 20-hydroxy-LTB5 [endoplasmic reticulum] + H2O [endoplasmic reticulum] + NADP+ [endoplasmic reticulum] | several | - | CYP4F11 | -
(No1) | 15(R)-HEPE [cytosol] + O2 [cytosol] + 0.034722 prot_P09917 [extracellular] -> 5(S),6(S)-epoxy-15(R)-HEPE [cytosol] + H2O [cytosol] | several | - | ALOX5 | -
(No1) | 5(S),6(S)-epoxy-15(R)-HEPE [cytosol] + H2O [cytosol] + 0.00020745 prot_P07099 [extracellular] -> 15-epi-lipoxin B5 [cytosol] | several | - | EPHX1 | -
(No1) | 5(S),6(S)-epoxy-15(R)-HEPE [cytosol] + H2O [cytosol] + 0.00020745 prot_P07099 [extracellular] -> 15-epi-lipoxin A5 [cytosol] | several | - | EPHX1 | -
(No1) | EPA [endoplasmic reticulum] + O2 [endoplasmic reticulum] + 5.2659e-08 prot_P23219 [extracellular] -> 15(R)-HpEPE [endoplasmic reticulum] | several | - | PTGS1 | -
(reversible) | 15(R)-HpEPE + 2 H+ -> 15(R)-HEPE + H2O | endoplasmic reticulum | - | - | -
HMR 2571 | 15(R)-HEPE + H2O -> 15(R)-HpEPE + 2 H+ | endoplasmic reticulum | - | - | -
(No1) | 15(R)-HEPE [endoplasmic reticulum] + O2 [endoplasmic reticulum] + 0.034722 prot_P09917 [extracellular] -> 5(S),6(S)-epoxy-15(R)-HEPE [endoplasmic reticulum] + H2O [endoplasmic reticulum] | several | - | ALOX5 | -
(No1) | 5(S),6(S)-epoxy-15(R)-HEPE [endoplasmic reticulum] + H2O [endoplasmic reticulum] + 0.00020745 prot_P07099 [extracellular] -> 15-epi-lipoxin A5 [endoplasmic reticulum] | several | - | EPHX1 | -
(No1) | 5(S),6(S)-epoxy-15(R)-HEPE [endoplasmic reticulum] + H2O [endoplasmic reticulum] + 0.00020745 prot_P07099 [extracellular] -> 15-epi-lipoxin B5 [endoplasmic reticulum] | several | - | EPHX1 | -
(No1) | EPA [peroxisome] + O2 [peroxisome] + 5.2659e-08 prot_P23219 [extracellular] -> 15(R)-HpEPE [peroxisome] | several | - | PTGS1 | -
(reversible) | 15(R)-HpEPE + 2 H+ -> 15(R)-HEPE + H2O | peroxisome | - | - | -
HMR_2577 | 15(R)-HEPE + H2O -> 15(R)-HpEPE + 2 H+ | peroxisome | - | - | -
(No1) | 15(R)-HEPE [peroxisome] + O2 [peroxisome] + 0.034722 prot_P09917 [extracellular] -> 5(S),6(S)-epoxy-15(R)-HEPE [peroxisome] + H2O [peroxisome] | several | - | ALOX5 | -
(No1) | 5(S),6(S)-epoxy-15(R)-HEPE [peroxisome] + H2O [peroxisome] + 0.00020745 prot_P07099 [extracellular] -> 15-epi-lipoxin A5 [peroxisome] | several | - | EPHX1 | -
(No1) | 5(S),6(S)-epoxy-15(R)-HEPE [peroxisome] + H2O [peroxisome] + 0.00020745 prot_P07099 [extracellular] -> 15-epi-lipoxin B5 [peroxisome] | several | - | EPHX1 | -
(arm) | 5(S)-HEPE + NADP+ -> pmet_HMR_2548 | peroxisome | - | DHRS4 or CBR1 or CBR3 | -
(No1) | 1.1431e-06 prot_Q9BTZ2 [extracellular] + pmet_HMR_2548 [peroxisome] -> 5-oxo-EPE [peroxisome] + H+ [peroxisome] + NADPH [peroxisome] | several | - | DHRS4 | -
(reversible) (arm) | 5-oxo-EPE + H+ + NADPH -> pmet_HMR_2548_REV | peroxisome | - | DHRS4 or CBR1 or CBR3 | -
(reversible) (No1) | 1.5518e-06 prot_Q9BTZ2 [extracellular] + pmet_HMR_2548_REV [peroxisome] -> 5(S)-HEPE [peroxisome] + NADP+ [peroxisome] | several | - | DHRS4 | -
(reversible) (No2) | 1.5518e-06 prot_P16152 [extracellular] + pmet_HMR_2548_REV [peroxisome] -> 5(S)-HEPE [peroxisome] + NADP+ [peroxisome] | several | - | CBR1 | -
(reversible) (No3) | 1.5518e-06 prot_O75828 [extracellular] + pmet_HMR_2548_REV [peroxisome] -> 5(S)-HEPE [peroxisome] + NADP+ [peroxisome] | several | - | CBR3 | -
(No2) | 1.1431e-06 prot_P16152 [extracellular] + pmet_HMR_2548 [peroxisome] -> 5-oxo-EPE [peroxisome] + H+ [peroxisome] + NADPH [peroxisome] | several | - | CBR1 | -
(No3) | 1.1431e-06 prot_O75828 [extracellular] + pmet_HMR_2548 [peroxisome] -> 5-oxo-EPE [peroxisome] + H+ [peroxisome] + NADPH [peroxisome] | several | - | CBR3 | -
(arm) | H2O + leukotriene C5 -> pmet_HMR_2556 | cytosol | - | GGT1 or GGT7 or GGTLC3 | -
(No1) | 2.4155e-07 prot_P19440 [extracellular] + pmet_HMR_2556 [cytosol] -> glutamate [cytosol] + leukotriene D5 [cytosol] | several | - | GGT1 | -
(reversible) (arm) | glutamate + leukotriene D5 -> pmet_HMR_2556_REV | cytosol | - | GGT1 or GGT7 or GGTLC3 | -
(reversible) (No1) | 2.4155e-07 prot_P19440 [extracellular] + pmet_HMR_2556_REV [cytosol] -> H2O [cytosol] + leukotriene C5 [cytosol] | several | - | GGT1 | -
(reversible) (No2) | 2.4155e-07 prot_Q9UJ14 [extracellular] + pmet_HMR_2556_REV [cytosol] -> H2O [cytosol] + leukotriene C5 [cytosol] | several | - | GGT7 | -
(reversible) (No3) | 2.4155e-07 prot_B5MD39 [extracellular] + pmet_HMR_2556_REV [cytosol] -> H2O [cytosol] + leukotriene C5 [cytosol] | several | - | GGTLC3 | -
(No2) | 2.4155e-07 prot_Q9UJ14 [extracellular] + pmet_HMR_2556 [cytosol] -> glutamate [cytosol] + leukotriene D5 [cytosol] | several | - | GGT7 | -
(No3) | 2.4155e-07 prot_B5MD39 [extracellular] + pmet_HMR_2556 [cytosol] -> glutamate [cytosol] + leukotriene D5 [cytosol] | several | - | GGTLC3 | -

Genes: TBCB, FADS2, FADS1, FADS3, ELOVL5, ELOVL1, ELOVL7, ELOVL6, ELOVL2, HSD17B12, HACD3, HIGD2A, HACD1, HACD2, TECR, ACOX3, ACOX1, HADHA, EHHADH, ECI1, ECI2, ACAA1, HSD17B4, MYO5B, ALOX5, DHRS4, CBR1, CBR3, LTA4H, CYP4F11, GGT1, GGT7, GGTLC3, EPHX1, PTGS1, PTGES3, PTGES2, PTGES

Subsystem: Omega-3 fatty acid metabolism